AGORA2 Escherichia coli KTE142: Beta-alanine metabolism
Organism: Escherichia coli KTE142
8 reactions and 18 genes.

1. Aminobutyraldehyde Dehydrogenase (ABUTD), EC 1.2.1.-, 1.2.1.19, 1.2.1.3
   4-Aminobutanal + Water + Nicotinamide adenine dinucleotide => 4-Aminobutanoate + 2 proton + Nicotinamide adenine dinucleotide - reduced  (cytosol)
   Genes: (WP_000183978.1 or WP_001569795.1 or WP_001075690.1 or WP_000153502.1) or A1YU_RS18140 or (WP_001289165.1 or A1YU_RS08035 or WP_000799956.1) or A1YU_RS18310

2. 4-Aminobutyraldehyde:nad[c]+ oxidoreductase (ABUTR), EC 1.2.1.3
   4-Aminobutanal + Water + Nicotinamide adenine dinucleotide phosphate <=> 4-Aminobutanoate + 2 proton + Nicotinamide adenine dinucleotide phosphate - reduced  (cytosol)
   Genes: WP_000153502.1 or WP_001075690.1 or WP_001569795.1 or WP_000183978.1

3. Aspartate 1-Decarboxylase (ASP1DC), EC 4.1.1.11, 4.1.1.15
   L-aspartate + proton => beta-alanine + Carbon dioxide  (cytosol)
   Genes: 1182722.3.4057.peg

4. beta-Alanyl-N(pai)-methyl-L-histidine hydrolase (BAMHH)
   Anserine + Water <=> 3-Methylhistidine + beta-alanine  (cytosol)
   Genes: WP_000444568.1

5. N-(D-1-carboxyethyl)-beta-alanine:NAD+ oxidoreductase(beta-alanine-forming) (CEBALAOR)
   beta-Alanopine + Water + Nicotinamide adenine dinucleotide <=> beta-alanine + proton + Nicotinamide adenine dinucleotide - reduced + Pyruvate  (cytosol)
   Genes: WP_000624375.1 or A1YU_RS02735

6. N-Acetyl-beta-alanine amidohydrolase (NABALAAH)
   Water + N-Acetyl-beta-alanine <=> Acetate + beta-alanine  (cytosol)
   Genes: WP_000271168.1 or WP_001326138.1 or A1YU_RS21845

7. beta-Alanyl-CoA cmmonia-lyase (BACOAAL)
   beta-Alanyl-CoA <=> proton + Ammonium + acryloyl-CoA(4-)  (cytosol)
   Genes: WP_001230081.1 or A1YU_RS05110

8. Beta-Aminopropion Aldehyde:NAD+ Oxidoreductase (BAMPPALDOX)
   beta-Aminopropion aldehyde + Water + Nicotinamide adenine dinucleotide => beta-alanine + 2 proton + Nicotinamide adenine dinucleotide - reduced  (cytosol)
   Genes: (WP_000153502.1 or WP_001075690.1 or WP_001569795.1 or WP_000183978.1) or A1YU_RS18310

Genes: WP_000183978.1, WP_001569795.1, WP_001075690.1, WP_000153502.1, A1YU_RS18140, WP_001289165.1, A1YU_RS08035, WP_000799956.1, A1YU_RS18310, 1182722.3.4057.peg, WP_001230081.1, A1YU_RS05110, WP_000444568.1, WP_000624375.1, A1YU_RS02735, WP_000271168.1, WP_001326138.1, A1YU_RS21845